Organism: Rattus norvegicus
Category: Metabolic

Summary
A triglyceride (TG, triacylglycerol, TAG, or triacylglyceride) is an ester derived from glycerol and three fatty acids. Triglycerides are the main constituents of body fat in humans and other animals, as well as vegetable fat. They are also present in the blood to enable the bidirectional transference of adipose fat and blood glucose from the liver, and are a major component of human skin oils (Wikipedia). De novo biosynthesis of triglycerides is also known as the phosphatidic acid pathway, and it is mainly associated with the liver and adipose tissue. All membrane-localized enzymes are coloured dark green in the image. First, dihydroxyacetone phosphate (or glycerone phosphate) from glycolysis is used by the cytosolic enzyme glycerol-3-phosphate dehydrogenase [NAD(+)] to synthesize sn-glycerol 3-phosphate. Second, the mitochondrial outer membrane enzyme glycerol-3-phosphate acyltransferase esterifies an acyl-group to the sn-1 position of sn-glycerol 3-phosphate to form 1-acyl-sn-glycerol 3-phosphate (lysophosphatidic acid or LPA). The next three steps are localized to the endoplasmic reticulum membrane. The enzyme 1-acyl-sn-glycerol-3-phosphate acyltransferase converts LPA into phosphatidic acid (1,2-diacyl-sn-glycerol 3-phosphate) by esterifying an acyl-group to the sn-2 position of the glycerol backbone. Next, magnesium-dependent phosphatidate phosphatase catalyzes the conversion of phosphatidic acid into diacylglycerol. Last, the enzyme diacylglycerol O-acyltransferase synthesizes triacylglycerol from diacylglycerol and a fatty acyl-CoA.

Steps
1. NADH + Dihydroxyacetone phosphate + Hydrogen Ion => NAD + Glycerol 3-phosphate; catalysed by Glycerol-3-phosphate dehydrogenase [NAD(+)], cytoplasmic (Gpd1l)
2. Octanoyl-CoA + Glycerol 3-phosphate => Coenzyme A + LPA(8:0/0:0); catalysed by Glycerol-3-phosphate acyltransferase 2, mitochondrial (Gpat2)
3. Transport: LPA(8:0/0:0) [Mitochondrial Outer Membrane] => LPA(8:0/0:0) [Endoplasmic Reticulum Membrane]
4. LPA(8:0/0:0) + Anteisopentadecanoyl-CoA => Coenzyme A + PA(8:0/a-15:0); catalysed by 1-acylglycerol-3-phosphate O-acyltransferase 1
5. Water + PA(8:0/a-15:0) => DG(8:0/a-15:0/0:0) + Phosphate; catalysed by Lipin 2
6. Isotetracosanoyl-CoA + DG(8:0/a-15:0/0:0) => Coenzyme A + TG(8:0/a-15:0/i-24:0); catalysed by Diacylglycerol O-acyltransferase (Dgat1)

Linked pathways
Glycolysis via Dihydroxyacetone phosphate

Proteins
Glycerol-3-phosphate dehydrogenase [NAD(+)] (Gpd1l, D3ZAP9); Glycerol-3-phosphate acyltransferase 2, mitochondrial (Gpat2, D3ZI76); 1-acylglycerol-3-phosphate O-acyltransferase 1; Lipin 2; Diacylglycerol O-acyltransferase 1 (Dgat1, Q9ERM3)

Metabolites
Anteisopentadecanoyl-CoA; Coenzyme A; DG(8:0/a-15:0/0:0); Dihydroxyacetone phosphate; Glycerol 3-phosphate; Hydrogen Ion; Isotetracosanoyl-CoA; LPA(8:0/0:0); NAD; NADH; Octanoyl-CoA; PA(8:0/a-15:0); Phosphate; TG(8:0/a-15:0/i-24:0); Water

Pathway: De Novo Triacylglycerol Biosynthesis TG(8:0/a-15:0/i-24:0) (SMP0106539, PW107580)